Path2Models BMID000000142711: Pentose phosphate pathway
Organism: Lactococcus lactis subsp. cremoris A76
22 reactions and 21 genes.
The model assigns no subsystems; reactions are grouped by the KEGG pathway of their KEGG reaction, so a group may be only a fragment of its pathway. Arrows are two-way because the pipeline did not curate directions.

reaction | equation | compartment | EC | gene rule | PMID
D-fructose-1,6-bisphosphate D-glyceraldehyde-3-phosphate-lyase (glycerone-phosphate-forming) | D-fructofuranose 1,6-bisphosphate(4-) ⇌ D-glyceraldehyde 3-phosphate + glycerone phosphate | intracellular | 4.1.2.13 | llh_10990 | -
2-dehydro-3-deoxy-D-gluconate-6-phosphate D-glyceraldehyde-3-phosphate-lyase | pyruvate + D-glyceraldehyde 3-phosphate ⇌ 2-dehydro-3-deoxy-6-phosphonato-D-gluconate(3-) | intracellular | 4.1.2.-, 4.1.2.14 | llh_4350 | -
ATP:2-dehydro-3-deoxy-D-gluconate 6-phosphotransferase | H(+) + 2-dehydro-3-deoxy-6-phosphonato-D-gluconate(3-) + ADP ⇌ ATP + 2-dehydro-3-deoxy-D-gluconate | intracellular | 2.7.1.45 | llh_4345 | -
2-deoxy-D-ribose-5-phosphate acetaldehyde-lyase (D-glyceraldehyde-3-phosphate-forming) | D-glyceraldehyde 3-phosphate + acetaldehyde ⇌ 2-deoxy-D-ribofuranose 5-phosphate(2-) | intracellular | 4.1.2.4 | llh_5610 | -
R02750 | H(+) + 2-deoxy-D-ribofuranose 5-phosphate(2-) + ADP ⇌ ATP + Deoxyribose | intracellular | 2.7.1.15 | llh_4245 | -
2-deoxy-D-ribose 1-phosphate 1,5-phosphomutase | 2-deoxy-alpha-D-ribose 1-phosphate(2-) ⇌ 2-deoxy-D-ribofuranose 5-phosphate(2-) | intracellular | 5.4.2.7 | llh_8000 | -
Sedoheptulose-7-phosphate:D-glyceraldehyde-3-phosphate glycolaldehyde transferase | sedoheptulose 7-phosphate(2-) + D-glyceraldehyde 3-phosphate ⇌ D-xylulose 5-phosphate(2-) + D-ribose 5-phosphate | intracellular | 2.2.1.1 | llh_4370 | -
ATP:D-ribose-5-phosphate diphosphotransferase | H(+) + AMP + 5-phosphoribosyl diphosphate ⇌ ATP + D-ribose 5-phosphate | intracellular | 2.7.6.1 | llh_2800 or llh_8695 | -
D-Ribose 1,5-phosphomutase | alpha-D-ribose 1-phosphate(2-) ⇌ D-ribose 5-phosphate | intracellular | 5.4.2.2, 5.4.2.7 | llh_8000 | -
ATP:D-ribose 5-phosphotransferase | H(+) + ADP + D-ribose 5-phosphate ⇌ ATP + beta-D-ribose | intracellular | 2.7.1.15 | llh_4245 | -
D-ribose-5-phosphate aldose-ketose-isomerase | D-ribulose 5-phosphate(2-) ⇌ D-ribose 5-phosphate | intracellular | 5.3.1.20, 5.3.1.6 | llh_12995 or llh_4825 | -
D-Ribulose-5-phosphate 3-epimerase | D-xylulose 5-phosphate(2-) ⇌ D-ribulose 5-phosphate(2-) | intracellular | 5.1.3.1 | llh_11095 or llh_4820 | -
6-phospho-D-gluconate:NADP+ 2-oxidoreductase (decarboxylating) | CO(2) + D-ribulose 5-phosphate(2-) + NADPH ⇌ 6-phosphonatooxy-D-gluconate + NADP(+) | intracellular | 1.1.1.-, 1.1.1.44 | llh_12675 or llh_9890 | -
6-Phospho-D-glucono-1,5-lactone lactonohydrolase | H2O + 6-O-phosphono-D-glucono-1,5-lactone ⇌ H(+) + 6-phosphonatooxy-D-gluconate | intracellular | 3.1.1.31 | llh_12475 | -
ATP:D-Gluconate 6-phosphotransferase | H(+) + 6-phosphonatooxy-D-gluconate + ADP ⇌ ATP + D-gluconate | intracellular | 2.7.1.12 | llh_12670 | -
D-glucose-6-phosphate:NADP+ 1-oxidoreductase | H(+) + 6-O-phosphono-D-glucono-1,5-lactone + NADPH ⇌ NADP(+) + beta-D-glucose 6-phosphate(2-) | intracellular | 1.1.1.49 | llh_12940 | -
alpha-D-Glucose 6-phosphate ketol-isomerase | alpha-D-glucose 6-phosphate(2-) ⇌ beta-D-glucose 6-phosphate(2-) | intracellular | 5.1.3.15, 5.3.1.9 | llh_12570 | -
D-Fructose 6-phosphate:D-glyceraldehyde-3-phosphate glycolaldehyde transferase | D-xylulose 5-phosphate(2-) + D-erythrose 4-phosphate(2-) ⇌ D-glyceraldehyde 3-phosphate + beta-D-fructofuranose 6-phosphate(2-) | intracellular | 2.2.1.1 | llh_4370 | -
ATP:D-fructose-6-phosphate 1-phosphotransferase | H(+) + D-fructofuranose 1,6-bisphosphate(4-) + ADP ⇌ ATP + beta-D-fructofuranose 6-phosphate(2-) | intracellular | 2.7.1.11 | llh_7320 or llh_1515 | -
D-Fructose-1,6-bisphosphate 1-phosphohydrolase | H2O + D-fructofuranose 1,6-bisphosphate(4-) ⇌ beta-D-fructofuranose 6-phosphate(2-) + phosphate | intracellular | 3.1.3.11 | llh_1515 or llh_7320 | -
alpha-D-Glucose 6-phosphate ketol-isomerase | beta-D-fructofuranose 6-phosphate(2-) ⇌ alpha-D-glucose 6-phosphate(2-) | intracellular | 5.3.1.9 | llh_12570 | -
ADP:D-fructose-6-phosphate 1-phosphotransferase | H(+) + AMP + D-fructofuranose 1,6-bisphosphate(4-) ⇌ ADP + beta-D-fructofuranose 6-phosphate(2-) | intracellular | 2.7.1.146 | llh_1515 or llh_7320 | -